Cardiolipin Biosynthesis CL(i-13:0/a-25:0/a-17:0/i-20:0) (SMP0056628, PW057546)

Organism: Homo sapiens
Category: Disease

Description:
Cardiolipin (CL) is an important component of the inner mitochondrial membrane where it constitutes about 20% of the total lipid composition. It is essential for the optimal function of numerous enzymes that are involved in mitochondrial energy metabolism. (Wikipedia) Cardiolipin biosynthesis occurs mainly in the mitochondria, but there also exists an alternative synthesis route for CDP-diacylglycerol that takes place in the endoplasmic reticulum. This second route may supplement this pathway. All membrane-localized enzymes are coloured dark green in the image. First, dihydroxyacetone phosphate (or glycerone phosphate) from glycolysis is used by the cytosolic enzyme glycerol-3-phosphate dehydrogenase [NAD(+)] to synthesize sn-glycerol 3-phosphate. Second, the mitochondrial outer membrane enzyme glycerol-3-phosphate acyltransferase esterifies an acyl-group to the sn-1 position of sn-glycerol 3-phosphate to form 1-acyl-sn-glycerol 3-phosphate (lysophosphatidic acid or LPA). Third, the enzyme 1-acyl-sn-glycerol-3-phosphate acyltransferase converts LPA into phosphatidic acid (PA or 1,2-diacyl-sn-glycerol 3-phosphate) by esterifying an acyl-group to the sn-2 position of the glycerol backbone. PA is then transferred to the inner mitochondrial membrane to continue cardiolipin synthesis. Fourth, magnesium-dependent phosphatidate cytidylyltransferase catalyzes the conversion of PA into CDP-diacylglycerol. Fifth, CDP-diacylglycerol--glycerol-3-phosphate 3-phosphatidyltransferase synthesizes phosphatidylglycerophosphate (PGP). Sixth, phosphatidylglycerophosphatase and protein-tyrosine phosphatase dephosphorylates PGP to form phosphatidylglycerol (PG). Last, cardiolipin synthase catalyzes the synthesis of cardiolipin by transferring a phosphatidyl group from a second CDP-diacylglycerol to PG. It requires a divalent metal cation cofactor. Newly synthesized cardiolipins undergo remodeling, a process carried out by the enzyme tafazzin. A mutated tafazzin gene disrupts this post-synthetic remodeling and causes Barth syndrome (BTHS), an X-linked human disease (PMID: 16973164). BTHS patients seem to lack acyl specificity and consequently, many potential cardiolipin species can exist (PMID: 16226238).

Proteins:
Phosphatidate cytidylyltransferase 2 (CDS2, O95674); Cardiolipin synthase (CRLS1, Q9UJA2); CDP-diacylglycerol--glycerol-3-phosphate 3-phosphatidyltransferase, mitochondrial (PGS1, Q32NB8); Glycerol-3-phosphate acyltransferase 1, mitochondrial (GPAM, Q9HCL2); Glycerol-3-phosphate dehydrogenase [NAD(+)], cytoplasmic (GPD1, P21695); Phosphatidylglycerophosphatase and protein-tyrosine phosphatase 1 (PTPMT1, Q8WUK0); 1-acyl-sn-glycerol-3-phosphate acyltransferase epsilon (AGPAT5, Q9NUQ2)

Metabolites:
Anteisopentacosanoyl-CoA; CDP-DG(a-17:0/i-20:0); CDP-DG(i-13:0/a-25:0); CL(i-13:0/a-25:0/a-17:0/i-20:0); Coenzyme A; Cytidine monophosphate; Cytidine triphosphate; Dihydroxyacetone phosphate; Glycerol 3-phosphate; Hydrogen Ion; Isotridecanoyl-CoA; LPA(i-13:0/0:0); NAD; NADH; PA(i-13:0/a-25:0); PG(i-13:0/a-25:0); PGP(i-13:0/a-25:0); Phosphate; Pyrophosphate; Water

Reactions:
1. NADH + Dihydroxyacetone phosphate + Hydrogen Ion => NAD + Glycerol 3-phosphate; enzyme: Glycerol-3-phosphate dehydrogenase [NAD(+)], cytoplasmic (GPD1)
2. Isotridecanoyl-CoA + Glycerol 3-phosphate => Coenzyme A + LPA(i-13:0/0:0); enzyme: Glycerol-3-phosphate acyltransferase 1, mitochondrial (GPAM)
3. LPA(i-13:0/0:0) + Anteisopentacosanoyl-CoA => Coenzyme A + PA(i-13:0/a-25:0); enzyme: 1-acyl-sn-glycerol-3-phosphate acyltransferase epsilon (AGPAT5)
4. Cytidine triphosphate + PA(i-13:0/a-25:0) => CDP-DG(i-13:0/a-25:0) + Pyrophosphate; enzyme: Phosphatidate cytidylyltransferase 2 (CDS2); EC 2.7.7.41
5. CDP-DG(i-13:0/a-25:0) + Glycerol 3-phosphate => Cytidine monophosphate + PGP(i-13:0/a-25:0); enzyme: CDP-diacylglycerol--glycerol-3-phosphate 3-phosphatidyltransferase, mitochondrial (PGS1); EC 2.7.8.5
6. Water + PGP(i-13:0/a-25:0) => PG(i-13:0/a-25:0) + Phosphate; enzyme: Phosphatidylglycerophosphatase and protein-tyrosine phosphatase 1 (PTPMT1)
7. CDP-DG(a-17:0/i-20:0) + PG(i-13:0/a-25:0) => Cytidine monophosphate + CL(i-13:0/a-25:0/a-17:0/i-20:0); enzyme: Cardiolipin synthase (CRLS1)

Linked pathways:
Glycolysis via Dihydroxyacetone phosphate

References:
PMID 16678169, PMID 21173190, PMID 22409430, PMID 18238778, PMID 16460752, PMID 24549054, PMID 7772607, PMID 14702039, PMID 17974005